MetaCyc:vitamin E biosynthesis (tocopherols) in an organism or community that the file does not name
Subsystem of Model Exported from COBRA Toolbox (emilpaulitz/PCM), a genome-scale metabolic model of an organism or community that the file does not name. It holds 12 reactions and 5 genes.

- O2, oxygen + 3-(4-Hydroxyphenyl)pyruvate + 7.53333 prot_P93836 -> Homogentisate + CO2, carbon dioxide in the chloroplast. 4-hydroxyphenylpyruvate:oxygen oxidoreductase (hydroxylating,decarboxylating); 1.13.11.27, encoded by At1g06570.
- Homogentisate + [PR010401] Phytyl_diphosphate + 5.83112 prot_Q8VWJ1 -> Diphosphate, Pyrophosphate + 2-Methyl-6-phytylquinol + CO2, carbon dioxide in the chloroplast. phytyl-diphosphate:homogentisate phytyltransferase (decarboxylating) (EC 2.5.1.115), encoded by At2g18950. Imported from aragem model, gpr from Uniprot
- 2-Methyl-6-phytylquinol + S-Adenosylmethionine + 0.150496 prot_Q9LY74 -> H+, proton + 2,3-Dimethyl-5-phytylquinol + Adenosylhomocysteine in the chloroplast. S-adenosyl-L-methionine:2-methyl-6-phytyl-1,4-benzoquinol C3-methyltransferase (EC 2.1.1.295), encoded by At3g63410.
- H+, proton + 2,3-Dimethyl-5-phytylquinol + Adenosylhomocysteine + 0.194986 prot_Q9LY74 -> 2-Methyl-6-phytylquinol + S-Adenosylmethionine in the chloroplast. S-adenosyl-L-methionine:2-methyl-6-phytyl-1,4-benzoquinol C3-methyltransferase (reversible) (EC 2.1.1.295), encoded by At3g63410.
- 2-Methyl-6-phytylquinol + 0.625611 prot_Q94FY7 -> delta-Tocopherol in the chloroplast. delta-tocopherol lyase (decyclizing) (EC 5.5.1.24), encoded by At4g32770.
- delta-Tocopherol + 0.754851 prot_Q94FY7 -> 2-Methyl-6-phytylquinol in the chloroplast. delta-tocopherol lyase (decyclizing) (reversible) (EC 5.5.1.24), encoded by At4g32770.
- delta-Tocopherol + S-Adenosylmethionine + 352546 prot_Q9ZSK1 -> H+, proton + beta-Tocopherol + Adenosylhomocysteine in the chloroplast. S-adenosyl-L-methionine:delta-tocopherol 5-O-methyltransferase (EC 2.1.1.95), encoded by At1g64970. Imported from aragem model, gpr from Uniprot
- H+, proton + alpha-Tocopherol + Adenosylhomocysteine + 0.447201 prot_standard -> beta-Tocopherol + S-Adenosylmethionine in the chloroplast. (reversible), no gene assigned. Enzyme not yet characterized but beta-tocopherol can be produced and alpha-tocopherol is the most active vitamin E
- beta-Tocopherol + S-Adenosylmethionine + 0.447201 prot_standard -> H+, proton + alpha-Tocopherol + Adenosylhomocysteine in the chloroplast. rxn07339, no gene assigned. Enzyme not yet characterized but beta-tocopherol can be produced and alpha-tocopherol is the most active vitamin E
- gamma-Tocopherol + S-Adenosylmethionine + 3525.46 prot_Q9ZSK1 -> H+, proton + alpha-Tocopherol + Adenosylhomocysteine in the chloroplast. S-adenosyl-L-methionine:gamma-tocopherol 5-O-methyltransferase (EC 2.1.1.95), encoded by At1g64970. Imported from aragem model, gpr from Uniprot
- 2,3-Dimethyl-5-phytylquinol + 0.506237 prot_Q94FY7 -> gamma-Tocopherol in the chloroplast. gamma-tocopherol lyase (decyclizing) (EC 5.5.1.24), encoded by At4g32770.
- gamma-Tocopherol + 0.677927 prot_Q94FY7 -> 2,3-Dimethyl-5-phytylquinol in the chloroplast. gamma-tocopherol lyase (decyclizing) (reversible) (EC 5.5.1.24), encoded by At4g32770.